One subsystem of AGORA2 Staphylococcus aureus subsp aureus CIG1213, a genome-scale metabolic model of Staphylococcus aureus subsp aureus CIG1213, version 2.01: 3 reactions and 5 genes.

1. prephenate dehydrogenase, EC 1.3.1.12
   NAD+ + Prephenate -> 3-(4-hydroxyphenyl)pyruvate + CO2 + NADH  (cytosol)
   Genes: 931446.3.1862_15.peg
   MetaNetX MNXR4402

2. Tyrosine Transaminase, EC 2.6.1.1, 2.6.1.5, 2.6.1.57, 2.6.1.9
   2-Oxoglutarate + L-tyrosine <-> 3-(4-hydroxyphenyl)pyruvate + L-glutamate  (cytosol)
   Genes: 931446.3.1245_17.peg or 931446.3.2431_21.peg or 931446.3.647_21.peg
   KEGG R00734; MetaNetX MNXR105000

3. PrephenateNADP+ oxidoreductase(decarboxylating), EC 1.3.1.13
   NADP+ + Prephenate -> 3-(4-hydroxyphenyl)pyruvate + CO2 + NADPH  (cytosol)
   Genes: DH37_RS13620
   MetaNetX MNXR4403

Subsystem: Tyrosine metabolism